One subsystem of AGORA2 Enterococcus faecalis ATCC 35038, a genome-scale metabolic model of Enterococcus faecalis ATCC 35038, version 2.01: 173 reactions and 61 genes (part 2 of 2).

reaction | equation | compartment | EC | gene rule | PMID
isotetradecanoyl-CDPdiacylglycerolsn-glycerol-3-phosphate 3-phosphatidyltransferase | CDP-1,2-diisotetradecanoylglycerol (12-methyl-tridecanoyl, iso-C14) + Glycerol 3-phosphate => CMP + H+ + Phosphatidylglycerophosphate (12-methyltridecanoyl, iso-C14) | cytosol | 2.7.8.5 | WMK_RS17150 or WP_002365382.1 | -
isotetradecanoyl-Phosphatidylglycerophosphate phosphohydrolase | H2O + Phosphatidylglycerophosphate (12-methyltridecanoyl, iso-C14) => Phosphatidylglycerol (12-methyltridecanoyl, iso-C14) + phosphate | cytosol | 3.1.3.27 | WP_002355457.1 | -
isopentadecanoyl-glycerol-3-phosphate O-acyltransferase | Glycerol 3-phosphate + H+ + fa3coa,Iso-C15:0 CoA Isopentadecanoyl-CoA => 1-isopentadecanoyl-sn-glycerol 3-phosphate (13-methyl-tetradecanoyl, iso-C15) + CoA | cytosol | 2.3.1.15 | WP_002360243.1 or (WMK_RS16990 and WMK_RS10925) | -
isopentadecanoyl-1-acylglycerol-3-phosphate O-acyltransferase | 1-isopentadecanoyl-sn-glycerol 3-phosphate (13-methyl-tetradecanoyl, iso-C15) + fa3coa,Iso-C15:0 CoA Isopentadecanoyl-CoA => CoA + H+ + 1,2-diisopentadecanoyl-sn-glycerol 3-phosphate (13-methyl-tetradecanoyl, iso-C15) | cytosol | 2.3.1.51 | WMK_RS15400 or WP_002356461.1 | -
isopentadecanoyl-phosphatidate cytidylyltransferase | CTP + H+ + 1,2-diisopentadecanoyl-sn-glycerol 3-phosphate (13-methyl-tetradecanoyl, iso-C15) => CDP-1,2-diisopentadecanoylglycerol (13-methyl-tetradecanoyl, iso-C15) + Diphosphate | cytosol | 2.7.7.41 | WP_002359680.1 or WMK_RS14645 | -
isopentadecanoyl-CDPdiacylglycerolsn-glycerol-3-phosphate 3-phosphatidyltransferase | CDP-1,2-diisopentadecanoylglycerol (13-methyl-tetradecanoyl, iso-C15) + Glycerol 3-phosphate => CMP + H+ + Phosphatidylglycerophosphate (13-methyltetradecanoyl, iso-C15) | cytosol | 2.7.8.5 | WMK_RS17150 or WP_002365382.1 | -
isopentadecanoyl-Phosphatidylglycerophosphate phosphohydrolase | H2O + Phosphatidylglycerophosphate (13-methyltetradecanoyl, iso-C15) => Phosphatidylglycerol (13-methyltetradecanoyl, iso-C15) + phosphate | cytosol | 3.1.3.27 | WP_002355457.1 | -
isohexadecanoyl-glycerol-3-phosphate O-acyltransferase | Glycerol 3-phosphate + H+ + fa6coa,Iso-C16:0 CoA Isohexadecanoyl-CoA => 1-isohexadecanoyl-sn-glycerol 3-phosphate (14-methyl-pentadecanoyl, iso-C16) + CoA | cytosol | 2.3.1.15 | WP_002360243.1 or (WMK_RS10925 and WMK_RS16990) | -
isohexadecanoyl-1-acylglycerol-3-phosphate O-acyltransferase | 1-isohexadecanoyl-sn-glycerol 3-phosphate (14-methyl-pentadecanoyl, iso-C16) + fa6coa,Iso-C16:0 CoA Isohexadecanoyl-CoA => CoA + H+ + 1,2-diisohexadecanoyl-sn-glycerol 3-phosphate (14-methyl-pentadecanoyl, iso-C16) | cytosol | 2.3.1.51 | WMK_RS15400 or WP_002356461.1 | -
isohexadecanoyl-phosphatidate cytidylyltransferase | CTP + H+ + 1,2-diisohexadecanoyl-sn-glycerol 3-phosphate (14-methyl-pentadecanoyl, iso-C16) => CDP-1,2-diisohexadecanoylglycerol (14-methyl-pentadecanoyl, iso-C16) + Diphosphate | cytosol | 2.7.7.41 | WP_002359680.1 or WMK_RS14645 | -
isohexadecanoyl-CDPdiacylglycerolsn-glycerol-3-phosphate 3-phosphatidyltransferase | CDP-1,2-diisohexadecanoylglycerol (14-methyl-pentadecanoyl, iso-C16) + Glycerol 3-phosphate => CMP + H+ + Phosphatidylglycerophosphate (14-methylpentadecanoyl, iso-C16) | cytosol | 2.7.8.5 | WP_002365382.1 or WMK_RS17150 | -
isohexadecanoyl-Phosphatidylglycerophosphate phosphohydrolase | H2O + Phosphatidylglycerophosphate (14-methylpentadecanoyl, iso-C16) => Phosphatidylglycerol (14-methylpentadecanoyl, iso-C16) + phosphate | cytosol | 3.1.3.27 | WP_002355457.1 | -
isoheptadecanoyl-glycerol-3-phosphate O-acyltransferase | Glycerol 3-phosphate + fa11coa, Iso-C17:0 CoA Isoheptadecanoyl-CoA => 1-isoheptadecanoyl-sn-glycerol 3-phosphate (15-methyl-hexadecanoyl, iso-C17) + CoA | cytosol | 2.3.1.15 | WP_002360243.1 or (WMK_RS10925 and WMK_RS16990) | -
isoheptadecanoyl-1-acylglycerol-3-phosphate O-acyltransferase | 1-isoheptadecanoyl-sn-glycerol 3-phosphate (15-methyl-hexadecanoyl, iso-C17) + fa11coa, Iso-C17:0 CoA Isoheptadecanoyl-CoA => CoA + 1,2-diisoheptadecanoyl-sn-glycerol 3-phosphate (15-methyl-hexadecanoyl, iso-C17) | cytosol | 2.3.1.51 | WP_002356461.1 or WMK_RS15400 | -
isoheptadecanoyl-phosphatidate cytidylyltransferase | CTP + H+ + 1,2-diisoheptadecanoyl-sn-glycerol 3-phosphate (15-methyl-hexadecanoyl, iso-C17) => CDP-1,2-diisoheptadecanoylglycerol (15-methyl-hexadecanoyl, iso-C17) + Diphosphate | cytosol | 2.7.7.41 | WP_002359680.1 or WMK_RS14645 | -
isoheptadecanoyl-CDPdiacylglycerolsn-glycerol-3-phosphate 3-phosphatidyltransferase | CDP-1,2-diisoheptadecanoylglycerol (15-methyl-hexadecanoyl, iso-C17) + Glycerol 3-phosphate => CMP + H+ + Phosphatidylglycerophosphate (15-methyl-hexadecanoyl, iso-C17) | cytosol | 2.7.8.5 | WP_002365382.1 or WMK_RS17150 | -
isoheptadecanoyl-Phosphatidylglycerophosphate phosphohydrolase | H2O + Phosphatidylglycerophosphate (15-methyl-hexadecanoyl, iso-C17) => Phosphatidylglycerol (15-methyl-hexadecanoyl, iso-C17) + phosphate | cytosol | 3.1.3.27 | WP_002355457.1 | -
isoheptadecanoyl-CDPdiacylglycerol-serine O-phosphatidyltransferase | CDP-1,2-diisoheptadecanoylglycerol (15-methyl-hexadecanoyl, iso-C17) + L-serine => CMP + H+ + Phosphatidylserine (15-methyl-hexadecanoyl, iso-C17) | cytosol | 2.7.8.8 | - | -
isoheptadecanoyl-phosphatidylserine decarboxylase | H+ + Phosphatidylserine (15-methyl-hexadecanoyl, iso-C17) => CO2 + Phosphatidylethanolamine (15-methyl-hexadecanoyl, iso-C17) | cytosol | 4.1.1.65 | - | -
glycerol-3-phosphate cytidylyltransferase | CTP + Glycerol 3-phosphate + H+ => CDPglycerol + Diphosphate | cytosol | 2.7.7.39 | WMK_RS13050 or WP_002356917.1 | -
Glycerol-3-Phosphate Dehydrogenase (NAD) | Glycerol 3-phosphate + NAD+ <=> Dihydroxyacetone phosphate + H+ + NADH | cytosol | 1.1.1.94 | WMK_RS11440 or WMK_RS11440 | -
Alkaline Phosphatase | Dihydroxyacetone phosphate + H2O => glycerone + phosphate | cytosol | 3.1.3.1 | WP_002398377.1 or WMK_RS16420 or WP_010717188.1 | -
glycerol-3-phosphate dehydrogenase (NADP) | Glycerol 3-phosphate + NADP+ => Dihydroxyacetone phosphate + H+ + NADPH | cytosol | 1.1.1.94 | WMK_RS11440 or WMK_RS11440 | -
glycerol-3-phosphate dehydrogenase (ubiquinone-8) | Glycerol 3-phosphate + Ubiquinone-8 => Dihydroxyacetone phosphate + Ubiquinol-8 | cytosol | 1.1.99.5 | WP_002398344.1 | -
glycerol 3 phosphate dehydrogenase FAD | FAD + Glycerol 3-phosphate => Dihydroxyacetone phosphate + FADH2 | cytosol | 1.1.5.3 | WP_002398344.1 | -
glycerol 3 phosphate oxidase | Glycerol 3-phosphate + O2 => Dihydroxyacetone phosphate + Hydrogen peroxide | cytosol | 1.1.3.21 | WMK_RS12170 or WP_002398451.1 | -
N-Acyl-L-amino-acid amidohydrolase | N-Acyl-L-amino acid + H2O <=> R total + H+ + L-2-Amino acid | cytosol | - | WP_002367472.1 | -
apolipoprotein N acyl transferase | Acetyl-CoA + H2O + 2,3,4,5-Tetrahydrodipicolinate <=> N Acetyl L 2 amino 6 oxopimelate + CoA | cytosol | 2.3.1.- | 1169290.3.1511.peg | -
CTP:D-fructose-6-phosphate 1-phosphotransferase | CTP + D-Fructose 6-phosphate <=> CDP + D-Fructose 1,6-bisphosphate + H+ | cytosol | - | WMK_RS06575 | -
diacylglycerol kinase (n-C12:0) | 1,2-Diacyl-sn-glycerol (didodecanoyl, n-C12:0) + ATP => ADP + H+ + 1,2-didodecanoyl-sn-glycerol 3-phosphate | cytosol | 2.7.1.107 | WMK_RS14310 or WP_002387466.1 or WP_002372260.1 or WP_002355572.1 | -
diacylglycerol kinase (n-C14:0) | 1,2-Diacyl-sn-glycerol (ditetradecanoyl, n-C14:0) + ATP => ADP + H+ + 1,2-ditetradecanoyl-sn-glycerol 3-phosphate | cytosol | 2.7.1.107 | WP_002355572.1 or WP_002372260.1 or WP_002387466.1 or WMK_RS14310 | -
diacylglycerol kinase (n-C14:1) | 1,2-Diacyl-sn-glycerol (ditetradec-7-enoyl, n-C14:1) + ATP => ADP + H+ + 1,2-ditetradec-7-enoyl-sn-glycerol 3-phosphate | cytosol | 2.7.1.107 | WP_002355572.1 or WP_002372260.1 or WMK_RS14310 or WP_002387466.1 | -
diacylglycerol kinase (n-C16:0) | 1,2-Diacyl-sn-glycerol (dihexadecanoyl, n-C16:0) + ATP => ADP + H+ + 1,2-dihexadecanoyl-sn-glycerol 3-phosphate | cytosol | 2.7.1.107 | WP_002355572.1 or WP_002372260.1 or WMK_RS14310 or WP_002387466.1 | -
diacylglycerol kinase (n-C16:1) | 1,2-Diacyl-sn-glycerol (dihexadec-9-enoyl, n-C16:1) + ATP => ADP + H+ + 1,2-dihexadec-9-enoyl-sn-glycerol 3-phosphate | cytosol | 2.7.1.107 | WP_002387466.1 or WMK_RS14310 or WP_002372260.1 or WP_002355572.1 | -
diacylglycerol kinase (n-C18:0) | 1,2-Diacyl-sn-glycerol (dioctadecanoyl, n-C18:0) + ATP => ADP + H+ + 1,2-dioctadecanoyl-sn-glycerol 3-phosphate | cytosol | 2.7.1.107 | WP_002355572.1 or WP_002372260.1 or WMK_RS14310 or WP_002387466.1 | -
diacylglycerol kinase (n-C18:1) | 1,2-Diacyl-sn-glycerol (dioctadec-11-enoyl, n-C18:1) + ATP => ADP + H+ + 1,2-dioctadec-11-enoyl-sn-glycerol 3-phosphate | cytosol | 2.7.1.107 | WMK_RS14310 or WP_002387466.1 or WP_002372260.1 or WP_002355572.1 | -
Ethanolamine-Phosphate Cytidylyltransferase | (2-Aminoethyl)phosphonate + CTP + H+ => CMP-2-aminoethylphosphonate + Diphosphate | cytosol | 2.7.7.14 | WMK_RS15995 | -
Glycerophosphodiester Phosphodiesterase (Glycerophosphocholine) | sn-Glycero-3-phosphocholine + H2O => Choline + Glycerol 3-phosphate + H+ | cytosol | 3.1.4.2, 3.1.4.46 | WMK_RS13020 or WMK_RS12490 or WMK_RS13260 or WP_002374486.1 or WMK_RS06750 or WP_002398444.1 or WP_002363211.1 or WMK_RS12065 | -
Choline dehydrogenase (NADP) | Choline + NADP+ <=> betaine aldehyde + H+ + NADPH | cytosol | - | WP_002378260.1 or WP_002388614.1 or WMK_RS11805 or WMK_RS10895 or WMK_RS07310 | -
Choline Kinase | ATP + Choline => ADP + choline phosphate(1-) + H+ | cytosol | 2.7.1.32 | WP_002397947.1 or WMK_RS07330 | -
anteisoheptadecanoyl-Diacylglycerol kinase | 1,2-Dianteisoheptadecanoyl-sn-glycerol + ATP => ADP + H+ + 1,2-dianteisoheptadecanoyl-sn-glycerol 3-phosphate (14-methyl-hexadecanoyl, anteiso-C17) | cytosol | 2.7.1.107 | WMK_RS14310 or WP_002387466.1 or WP_002372260.1 or WP_002355572.1 | -
anteisopentadecanoyl-Diacylglycerol kinase | 1,2-Dianteisopentadecanoyl-sn-glycerol + ATP => ADP + H+ + 1,2-dianteisopentadecanoyl-sn-glycerol 3-phosphate (12-methyl-tetradecanoyl, anteiso-C15) | cytosol | 2.7.1.107 | WP_002355572.1 or WMK_RS14310 or WP_002387466.1 or WP_002372260.1 | -
isoheptadecanoyl-Diacylglycerol kinase | 1,2-Diisoheptadecanoyl-sn-glycerol + ATP => ADP + H+ + 1,2-diisoheptadecanoyl-sn-glycerol 3-phosphate (15-methyl-hexadecanoyl, iso-C17) | cytosol | 2.7.1.107 | WP_002355572.1 or WP_002372260.1 or WP_002387466.1 or WMK_RS14310 | -
isohexadecanoyl-Diacylglycerol kinase | 1,2-Diisohexadecanoyl-sn-glycerol + ATP => ADP + H+ + 1,2-diisohexadecanoyl-sn-glycerol 3-phosphate (14-methyl-pentadecanoyl, iso-C16) | cytosol | 2.7.1.107 | WP_002372260.1 or WP_002387466.1 or WMK_RS14310 or WP_002355572.1 | -
isopentadecanoyl-Diacylglycerol kinase | 1,2-Diisopentadecanoyl-sn-glycerol + ATP => ADP + H+ + 1,2-diisopentadecanoyl-sn-glycerol 3-phosphate (13-methyl-tetradecanoyl, iso-C15) | cytosol | 2.7.1.107 | WP_002355572.1 or WP_002387466.1 or WMK_RS14310 or WP_002372260.1 | -
isotetradecanoyl-Diacylglycerol kinase | 1,2-Diisotetradecanoyl-sn-glycerol + ATP => ADP + H+ + 1,2-diisotetradecanoyl-sn-glycerol 3-phosphate (12-methyl-tridecanoyl, iso-C14) | cytosol | 2.7.1.107 | WP_002355572.1 or WP_002372260.1 or WP_002387466.1 or WMK_RS14310 | -
Lysolecithin 2,3-acylmutase | 2-Acyl-Sn-Glycero-3-Phosphocholine <=> lysophosphatidylcholine | cytosol | - | WMK_RS14375 or WMK_RS12975 or WMK_RS06270 or WP_002356936.1 | -
Lysophospholipase L1 (2-acylglycerophosphoethanolamine, n-C12:0) | 1-Acyl-sn-glycero-3-phosphoethanolamine (n-C12:0) + H2O => laurate + sn-Glycero-3-phosphoethanolamine + H+ | cytosol | 3.1.1.5 | WMK_RS04170 | -
Glycerophosphodiester phosphodiesterase (Glycerophosphoethanolamine) | sn-Glycero-3-phosphoethanolamine + H2O => Ethanolamine + Glycerol 3-phosphate + H+ | cytosol | 3.1.4.46 | WP_002363211.1 or WP_002398444.1 or WMK_RS12065 or WMK_RS12490 or WMK_RS13020 or WMK_RS06750 or WP_002374486.1 or WMK_RS13260 | -
Lysophospholipase L1 (2-acylglycerophosphoethanolamine, n-C14:0) | 1-Acyl-sn-glycero-3-phosphoethanolamine (n-C14:0) + H2O => sn-Glycero-3-phosphoethanolamine + H+ + tetradecanoate (n-C14:0) | cytosol | 3.1.1.5 | WMK_RS04170 | -
Lysophospholipase L1 (2-acylglycerophosphoethanolamine, n-C14:1) | 1-Acyl-sn-glycero-3-phosphoethanolamine (n-C14:1) + H2O => sn-Glycero-3-phosphoethanolamine + H+ + tetradecenoate (n-C14:1) | cytosol | 3.1.1.5 | WMK_RS04170 | -
Lysophospholipase L1 (2-acylglycerophosphoethanolamine, n-C16:0) | 1-Acyl-sn-glycero-3-phosphoethanolamine (n-C16:0) + H2O => sn-Glycero-3-phosphoethanolamine + H+ + Hexadecanoate (n-C16:0) | cytosol | 3.1.1.5 | WMK_RS04170 | -
Lysophospholipase L1 (2-acylglycerophosphoethanolamine, n-C16:1) | 1-Acyl-sn-glycero-3-phosphoethanolamine (n-C16:1) + H2O => sn-Glycero-3-phosphoethanolamine + H+ + Hexadecenoate (n-C16:1) | cytosol | 3.1.1.5 | WMK_RS04170 | -
Lysophospholipase L1 (2-acylglycerophosphoethanolamine, n-C18:0) | 1-Acyl-sn-glycero-3-phosphoethanolamine (n-C18:0) + H2O => sn-Glycero-3-phosphoethanolamine + H+ + octadecanoate (n-C18:0) | cytosol | 3.1.1.5 | WMK_RS04170 | -
Lysophospholipase L1 (2-acylglycerophosphoethanolamine, n-C18:1) | 1-Acyl-sn-glycero-3-phosphoethanolamine (n-C18:1) + H2O => sn-Glycero-3-phosphoethanolamine + H+ + octadecenoate (n-C18:1) | cytosol | 3.1.1.5 | WMK_RS04170 | -
Lysophospholipase L1 (2-acylglycerophosphoglycerol, n-C12:0) | 1-Acyl-sn-glycero-3-phosphoglycerol (n-C12:0) + H2O => laurate + Glycerophosphoglycerol + H+ | cytosol | 3.1.1.5 | WMK_RS04170 | -
Glycerophosphodiester phosphodiesterase (Glycerophosphoglycerol) | Glycerophosphoglycerol + H2O => Glycerol 3-phosphate + Glycerol + H+ | cytosol | 3.1.4.46 | WMK_RS12490 or WMK_RS13020 or WP_002374486.1 or WMK_RS13260 or WMK_RS06750 or WP_002398444.1 or WP_002363211.1 or WMK_RS12065 | -
Lysophospholipase L1 (2-acylglycerophosphoglycerol, n-C14:0) | 1-Acyl-sn-glycero-3-phosphoglycerol (n-C14:0) + H2O => Glycerophosphoglycerol + H+ + tetradecanoate (n-C14:0) | cytosol | 3.1.1.5 | WMK_RS04170 | -
Lysophospholipase L1 (2-acylglycerophosphoglycerol, n-C14:1) | 1-Acyl-sn-glycero-3-phosphoglycerol (n-C14:1) + H2O => Glycerophosphoglycerol + H+ + tetradecenoate (n-C14:1) | cytosol | 3.1.1.5 | WMK_RS04170 | -
Lysophospholipase L1 (2-acylglycerophosphoglycerol, n-C16:0) | 1-Acyl-sn-glycero-3-phosphoglycerol (n-C16:0) + H2O => Glycerophosphoglycerol + H+ + Hexadecanoate (n-C16:0) | cytosol | 3.1.1.5 | WMK_RS04170 | -
Lysophospholipase L1 (2-acylglycerophosphoglycerol, n-C16:1) | 1-Acyl-sn-glycero-3-phosphoglycerol (n-C16:1) + H2O => Glycerophosphoglycerol + H+ + Hexadecenoate (n-C16:1) | cytosol | 3.1.1.5 | WMK_RS04170 | -
Lysophospholipase L1 (2-acylglycerophosphoglycerol, n-C18:0) | 1-Acyl-sn-glycero-3-phosphoglycerol (n-C18:0) + H2O => Glycerophosphoglycerol + H+ + octadecanoate (n-C18:0) | cytosol | 3.1.1.5 | WMK_RS04170 | -
Lysophospholipase L1 (2-acylglycerophosphoglycerol, n-C18:1) | 1-Acyl-sn-glycero-3-phosphoglycerol (n-C18:1) + H2O => Glycerophosphoglycerol + H+ + octadecenoate (n-C18:1) | cytosol | 3.1.1.5 | WMK_RS04170 | -
Lysophospholipase L2 (2-acylglycerophosphotidate, n-C12:0) | 2-dodecanoyl-sn-glycerol 3-phosphate + H2O => laurate + Glycerol 3-phosphate + 2 H+ | cytosol | 3.1.1.5 | WMK_RS04170 | -
Lysophospholipase L2 (2-acylglycerophosphotidate, n-C14:0) | 2-tetradecanoyl-sn-glycerol 3-phosphate + H2O => Glycerol 3-phosphate + 2 H+ + tetradecanoate (n-C14:0) | cytosol | 3.1.1.5 | WMK_RS04170 | -
Lysophospholipase L2 (2-acylglycerophosphotidate, n-C14:1) | 2-tetradec-7-enoyl-sn-glycerol 3-phosphate + H2O => Glycerol 3-phosphate + 2 H+ + tetradecenoate (n-C14:1) | cytosol | 3.1.1.5 | WMK_RS04170 | -
Lysophospholipase L2 (2-acylglycerophosphotidate, n-C16:0) | 2-hexadecanoyl-sn-glycerol 3-phosphate + H2O => Glycerol 3-phosphate + 2 H+ + Hexadecanoate (n-C16:0) | cytosol | 3.1.1.5 | WMK_RS04170 | -
Lysophospholipase L2 (2-acylglycerophosphotidate, n-C16:1) | 2-hexadec-9-enoyl-sn-glycerol 3-phosphate + H2O => Glycerol 3-phosphate + 2 H+ + Hexadecenoate (n-C16:1) | cytosol | 3.1.1.5 | WMK_RS04170 | -
Lysophospholipase L2 (2-acylglycerophosphotidate, n-C18:0) | 2-octadecanoyl-sn-glycerol 3-phosphate + H2O => Glycerol 3-phosphate + 2 H+ + octadecanoate (n-C18:0) | cytosol | 3.1.1.5 | WMK_RS04170 | -
Lysophospholipase L2 (2-acylglycerophosphotidate, n-C18:1) | 2-octadec-11-enoyl-sn-glycerol 3-phosphate + H2O => Glycerol 3-phosphate + 2 H+ + octadecenoate (n-C18:1) | cytosol | 3.1.1.5 | WMK_RS04170 | -
Lysophospholipase L2 (2-acylglycerophosphoethanolamine, n-C12:0) | 2-Acyl-sn-glycero-3-phosphoethanolamine (n-C12:0) + H2O => laurate + sn-Glycero-3-phosphoethanolamine + H+ | cytosol | 3.1.1.5 | WMK_RS04170 | -
Lysophospholipase L2 (2-acylglycerophosphoethanolamine, n-C14:0) | 2-Acyl-sn-glycero-3-phosphoethanolamine (n-C14:0) + H2O => sn-Glycero-3-phosphoethanolamine + H+ + tetradecanoate (n-C14:0) | cytosol | 3.1.1.5 | WMK_RS04170 | -
Lysophospholipase L2 (2-acylglycerophosphoethanolamine, n-C14:1) | 2-Acyl-sn-glycero-3-phosphoethanolamine (n-C14:1) + H2O => sn-Glycero-3-phosphoethanolamine + H+ + tetradecenoate (n-C14:1) | cytosol | 3.1.1.5 | WMK_RS04170 | -
Lysophospholipase L2 (2-acylglycerophosphoethanolamine, n-C16:0) | 2-Acyl-sn-glycero-3-phosphoethanolamine (n-C16:0) + H2O => sn-Glycero-3-phosphoethanolamine + H+ + Hexadecanoate (n-C16:0) | cytosol | 3.1.1.5 | WMK_RS04170 | -
Lysophospholipase L2 (2-acylglycerophosphoethanolamine, n-C16:1) | 2-Acyl-sn-glycero-3-phosphoethanolamine (n-C16:1) + H2O => sn-Glycero-3-phosphoethanolamine + H+ + Hexadecenoate (n-C16:1) | cytosol | 3.1.1.5 | WMK_RS04170 | -
Lysophospholipase L2 (2-acylglycerophosphoethanolamine, n-C18:0) | 2-Acyl-sn-glycero-3-phosphoethanolamine (n-C18:0) + H2O => sn-Glycero-3-phosphoethanolamine + H+ + octadecanoate (n-C18:0) | cytosol | 3.1.1.5 | WMK_RS04170 | -
Lysophospholipase L2 (2-acylglycerophosphoethanolamine, n-C18:1) | 2-Acyl-sn-glycero-3-phosphoethanolamine (n-C18:1) + H2O => sn-Glycero-3-phosphoethanolamine + H+ + octadecenoate (n-C18:1) | cytosol | 3.1.1.5 | WMK_RS04170 | -
Lysophospholipase L2 (2-acylglycerophosphoglycerol, n-C12:0) | 2-Acyl-sn-glycero-3-phosphoglycerol (n-C12:0) + H2O => laurate + Glycerophosphoglycerol + H+ | cytosol | 3.1.1.5 | WMK_RS04170 | -
Lysophospholipase L2 (2-acylglycerophosphoglycerol, n-C14:0) | 2-Acyl-sn-glycero-3-phosphoglycerol (n-C14:0) + H2O => Glycerophosphoglycerol + H+ + tetradecanoate (n-C14:0) | cytosol | 3.1.1.5 | WMK_RS04170 | -
Lysophospholipase L2 (2-acylglycerophosphoglycerol, n-C14:1) | 2-Acyl-sn-glycero-3-phosphoglycerol (n-C14:1) + H2O => Glycerophosphoglycerol + H+ + tetradecenoate (n-C14:1) | cytosol | 3.1.1.5 | WMK_RS04170 | -
Lysophospholipase L2 (2-acylglycerophosphoglycerol, n-C16:0) | 2-Acyl-sn-glycero-3-phosphoglycerol (n-C16:0) + H2O => Glycerophosphoglycerol + H+ + Hexadecanoate (n-C16:0) | cytosol | 3.1.1.5 | WMK_RS04170 | -
Lysophospholipase L2 (2-acylglycerophosphoglycerol, n-C16:1) | 2-Acyl-sn-glycero-3-phosphoglycerol (n-C16:1) + H2O => Glycerophosphoglycerol + H+ + Hexadecenoate (n-C16:1) | cytosol | 3.1.1.5 | WMK_RS04170 | -
Lysophospholipase L2 (2-acylglycerophosphoglycerol, n-C18:0) | 2-Acyl-sn-glycero-3-phosphoglycerol (n-C18:0) + H2O => Glycerophosphoglycerol + H+ + octadecanoate (n-C18:0) | cytosol | 3.1.1.5 | WMK_RS04170 | -
Lysophospholipase L2 (2-acylglycerophosphoglycerol, n-C18:1) | 2-Acyl-sn-glycero-3-phosphoglycerol (n-C18:1) + H2O => Glycerophosphoglycerol + H+ + octadecenoate (n-C18:1) | cytosol | 3.1.1.5 | WMK_RS04170 | -
Phosphoethanolamine Cytidyltransferase | CTP + O-phosphonatoethanaminium(1-) + H+ => CDP-ethanolamine(1-) + Diphosphate | cytosol | 2.7.7.14 | WMK_RS15995 | -
Alkyl Acylglycerol Phosphoethanolamine Transferase | 1-alkyl 2-acylglycerol + CDP-ethanolamine(1-) + H+ => 1-alkyl 2-acylglycerol 3-phosphoethanolamine + CMP + H2O | cytosol | - | WMK_RS07790 or WP_002355894.1 | -
CDP-ethanolamine:N-acylsphingosine ethanolaminephosphotransferase | CDP-ethanolamine(1-) + N-acylsphingosine => CMP + H+ + Ceramide phosphoethanolamine | cytosol | - | WP_002398063.1 or WP_002385799.1 | -

Subsystem: Glycerophospholipid metabolism